Reactions with no subsystem in Saccharomyces cerevisiae S288C (part 33 of 121)
Subsystem of modelSCE_Hemoglobin (edkerk/pcSecYeastSpecies), a genome-scale metabolic model of Saccharomyces cerevisiae S288C. It holds 21256 reactions and 874 genes.

7038. YHR007C cycle accumulation sec acc kar2p complex
   130 H2O + 130 ATP + YHR007C_misf2 -> 130 H+ + 130 phosphate + 130 ADP + YHR007C_misfolding_acc  (endoplasmic reticulum)

7039. YHR007C ERAD sec Dsk2p Rad23p Uba1p complex
   YHR007C_misf_G6 -> YHR007C_misfolding  (cytoplasm)

7040. YHR007C_degradation_misfolding_c
   YHR007C_misfolding -> YHR007C_subunit  (cytoplasm)

7041. r_YHR007C_subunit_degradation
   689 H2O + 689 ATP + YHR007C_subunit -> 689 H+ + 689 phosphate + 31 L-glutamate + 19 L-methionine + 30 L-alanine + 17 L-glutamine + 689 ADP + 25 L-aspartate + 34 L-glycine + 25 L-arginine + 18 L-asparagine + 32 L-serine + 4 L-cysteine + 18 L-histidine + 33 L-isoleucine + 30 L-proline + 28 L-threonine + 7 L-tryptophan + 29 L-tyrosine + 52 L-leucine + 37 L-lysine + 27 L-phenylalanine + 35 L-valine  (cytoplasm)

7042. YHR007C_COPII_TransM_ERGL1B_sec_Sec12p_Sar1p_Sec23p_Sec24p_Bet1p_Bos1p_complex Pre budding complex forming for soluble proteins
   H2O + GTP + YHR007C -> H+ + phosphate + GDP + YHR007C_COP_coated  (endoplasmic reticulum)

7043. YHR007C Mature
   YHR007C -> YHR007C_mature  (Golgi)

7044. YHR008C folding into m
   YHR008C_peptide -> YHR008C_folding  (mitochondrion)

7045. YHR008C Misfolding
   YHR008C_folding -> YHR008C_misfolding  (mitochondrion)

7046. YHR008C Misfolding
   YHR008C_misfolding -> YHR008C_subunit  (mitochondrion)

7047. YHR011W folding into m
   YHR011W_peptide -> YHR011W_folding  (mitochondrion)

7048. YHR011W Misfolding
   YHR011W_folding -> YHR011W_misfolding  (mitochondrion)

7049. YHR011W Misfolding
   YHR011W_misfolding -> YHR011W_subunit  (mitochondrion)

7050. YHR037W folding into m
   YHR037W_peptide -> YHR037W_folding  (mitochondrion)

7051. YHR037W Misfolding
   YHR037W_folding -> YHR037W_misfolding  (mitochondrion)

7052. YHR037W Misfolding
   YHR037W_misfolding -> YHR037W_subunit  (mitochondrion)

7053. YHR039C A ERAD misfold sec Kar2p complex
   3 H2O + 3 ATP + YHR039C_A -> 3 H+ + 3 phosphate + 3 ADP + YHR039C_A_misf  (endoplasmic reticulum)

7054. YHR039C_A_ERAD2B
   YHR039C_A_misf -> YHR039C_A_misf_G1  (endoplasmic reticulum)

7055. YHR039C_A_ER no real function3
   YHR039C_A_misf_G1 -> YHR039C_A_misf_G2  (endoplasmic reticulum)

7056. YHR039C_A_ER no real function4
   YHR039C_A_misf_G2 -> YHR039C_A_misf_G3  (endoplasmic reticulum)

7057. YHR039C A GPImisfoldII
   YHR039C_A_misf_G3 -> YHR039C_A_misf_G4  (endoplasmic reticulum)

7058. YHR039C_A_Survaliancecplx formation of misfoled protein_Yos9p_Hrd3p_Hrd1p_Usa1p_Der1p
   YHR039C_A_misf_G4 -> YHR039C_A_misf_G5  (endoplasmic reticulum)

7059. YHR039C_A_cycle_accumulation
   YHR039C_A_misf -> YHR039C_A_misf2  (endoplasmic reticulum)

7060. YHR039C A cycle accumulation sec acc kar2p complex
   30 H2O + 30 ATP + YHR039C_A_misf2 -> 30 H+ + 30 phosphate + 30 ADP + YHR039C_A_misfolding_acc  (endoplasmic reticulum)

7061. YHR039C A ERAD sec Dsk2p Rad23p Uba1p complex
   YHR039C_A_misf_G6 -> YHR039C_A_misfolding  (cytoplasm)

7062. YHR039C_A_degradation_misfolding_c
   YHR039C_A_misfolding -> YHR039C_A_subunit  (cytoplasm)

7063. r_YHR039C_A_subunit_degradation
   148 H2O + 148 ATP + YHR039C_A_subunit -> 148 H+ + 148 phosphate + 15 L-glutamate + 2 L-methionine + 14 L-alanine + 7 L-glutamine + 148 ADP + 6 L-aspartate + 6 L-glycine + 2 L-arginine + 3 L-asparagine + 4 L-serine + 2 L-histidine + 10 L-isoleucine + L-proline + 3 L-threonine + 2 L-tyrosine + 8 L-leucine + 22 L-lysine + L-phenylalanine + 7 L-valine  (cytoplasm)

7064. YHR039C_A_s_COPII_normal_ERGL1A_sec_Sec12p_Sar1p_Sec23p_Sec24p_Erv29p_Bet1p_Bos1p_complex Pre budding complex forming for soluble proteins
   H2O + GTP + YHR039C_A -> H+ + phosphate + GDP + YHR039C_A_COP_coated  (endoplasmic reticulum)

7065. YHR039C_A Mature
   YHR039C_A -> YHR039C_A_mature  (Golgi)

7066. YHR042W ERAD misfold sec Kar2p complex
   17 H2O + 17 ATP + YHR042W -> 17 H+ + 17 phosphate + 17 ADP + YHR042W_misf  (endoplasmic reticulum)

7067. YHR042W_ERAD2B
   YHR042W_misf -> YHR042W_misf_G1  (endoplasmic reticulum)

7068. YHR042W_ER no real function3
   YHR042W_misf_G1 -> YHR042W_misf_G2  (endoplasmic reticulum)

7069. YHR042W_ER no real function4
   YHR042W_misf_G2 -> YHR042W_misf_G3  (endoplasmic reticulum)

7070. YHR042W_GPImisfoldII
   YHR042W_misf_G3 -> YHR042W_misf_G4  (endoplasmic reticulum)

7071. YHR042W_Survaliancecplx formation of misfoled protein_Yos9p_Hrd3p_Hrd1p_Usa1p_Der1p
   YHR042W_misf_G4 -> YHR042W_misf_G5  (endoplasmic reticulum)

7072. YHR042W_cycle_accumulation
   YHR042W_misf -> YHR042W_misf2  (endoplasmic reticulum)

7073. YHR042W cycle accumulation sec acc kar2p complex
   170 H2O + 170 ATP + YHR042W_misf2 -> 170 H+ + 170 phosphate + 170 ADP + YHR042W_misfolding_acc  (endoplasmic reticulum)

7074. YHR042W ERAD sec Dsk2p Rad23p Uba1p complex
   YHR042W_misf_G6 -> YHR042W_misfolding  (cytoplasm)

7075. YHR042W_degradation_misfolding_c
   YHR042W_misfolding -> YHR042W_subunit  (cytoplasm)

7076. r_YHR042W_subunit_degradation
   871 H2O + 871 ATP + YHR042W_subunit -> 871 H+ + 871 phosphate + 42 L-glutamate + 13 L-methionine + 46 L-alanine + 22 L-glutamine + 871 ADP + 45 L-aspartate + 41 L-glycine + 21 L-arginine + 43 L-asparagine + 54 L-serine + 4 L-cysteine + 12 L-histidine + 36 L-isoleucine + 35 L-proline + 36 L-threonine + 5 L-tryptophan + 27 L-tyrosine + 62 L-leucine + 44 L-lysine + 35 L-phenylalanine + 48 L-valine  (cytoplasm)

7077. YHR042W_COPII_TransM_ERGL1B_sec_Sec12p_Sar1p_Sec23p_Sec24p_Bet1p_Bos1p_complex Pre budding complex forming for soluble proteins
   H2O + GTP + YHR042W -> H+ + phosphate + GDP + YHR042W_COP_coated  (endoplasmic reticulum)

7078. YHR042W Mature
   YHR042W -> YHR042W_mature  (Golgi)

7079. YHR043C folding into n
   YHR043C_peptide -> YHR043C_folding  (nucleus)

7080. YHR043C Misfolding
   YHR043C_folding -> YHR043C_misfolding  (nucleus)

7081. YHR043C Misfolding
   YHR043C_misfolding -> YHR043C_subunit  (nucleus)

7082. YHR051W folding into m
   YHR051W_peptide -> YHR051W_folding  (mitochondrion)

7083. YHR051W Misfolding
   YHR051W_folding -> YHR051W_misfolding  (mitochondrion)

7084. YHR051W Misfolding
   YHR051W_misfolding -> YHR051W_subunit  (mitochondrion)

7085. YHR067W folding into m
   YHR067W_peptide -> YHR067W_folding  (mitochondrion)

7086. YHR067W Misfolding
   YHR067W_folding -> YHR067W_misfolding  (mitochondrion)

7087. YHR067W Misfolding
   YHR067W_misfolding -> YHR067W_subunit  (mitochondrion)

7088. YHR072W ERAD misfold sec Kar2p complex
   18 H2O + 18 ATP + YHR072W -> 18 H+ + 18 phosphate + 18 ADP + YHR072W_misf  (endoplasmic reticulum)

7089. YHR072W_ERAD2B
   YHR072W_misf -> YHR072W_misf_G1  (endoplasmic reticulum)

7090. YHR072W_ER no real function3
   YHR072W_misf_G1 -> YHR072W_misf_G2  (endoplasmic reticulum)

7091. YHR072W_ER no real function4
   YHR072W_misf_G2 -> YHR072W_misf_G3  (endoplasmic reticulum)

7092. YHR072W_GPImisfoldII
   YHR072W_misf_G3 -> YHR072W_misf_G4  (endoplasmic reticulum)

7093. YHR072W_Survaliancecplx formation of misfoled protein_Yos9p_Hrd3p_Hrd1p_Usa1p_Der1p
   YHR072W_misf_G4 -> YHR072W_misf_G5  (endoplasmic reticulum)

7094. YHR072W_cycle_accumulation
   YHR072W_misf -> YHR072W_misf2  (endoplasmic reticulum)

7095. YHR072W cycle accumulation sec acc kar2p complex
   180 H2O + 180 ATP + YHR072W_misf2 -> 180 H+ + 180 phosphate + 180 ADP + YHR072W_misfolding_acc  (endoplasmic reticulum)

7096. YHR072W ERAD sec Dsk2p Rad23p Uba1p complex
   YHR072W_misf_G6 -> YHR072W_misfolding  (cytoplasm)

7097. YHR072W_degradation_misfolding_c
   YHR072W_misfolding -> YHR072W_subunit  (cytoplasm)

7098. r_YHR072W_subunit_degradation
   950 H2O + 950 ATP + YHR072W_subunit -> 950 H+ + 950 phosphate + 51 L-glutamate + 16 L-methionine + 45 L-alanine + 21 L-glutamine + 950 ADP + 30 L-aspartate + 48 L-glycine + 31 L-arginine + 28 L-asparagine + 51 L-serine + 15 L-cysteine + 20 L-histidine + 42 L-isoleucine + 41 L-proline + 43 L-threonine + 17 L-tryptophan + 40 L-tyrosine + 66 L-leucine + 41 L-lysine + 42 L-phenylalanine + 44 L-valine  (cytoplasm)

7099. YHR072W_s_COPII_normal_ERGL1A_sec_Sec12p_Sar1p_Sec23p_Sec24p_Erv29p_Bet1p_Bos1p_complex Pre budding complex forming for soluble proteins
   H2O + GTP + YHR072W -> H+ + phosphate + GDP + YHR072W_COP_coated  (endoplasmic reticulum)

7100. YHR072W Mature
   YHR072W -> YHR072W_mature  (Golgi)

7101. YHR072W_mature_GLER3_final demand
   YHR072W_mature -> YHR072W_folding  (endoplasmic reticulum)

7102. YHR074W folding into n
   YHR074W_peptide -> YHR074W_folding  (nucleus)

7103. YHR074W Misfolding
   YHR074W_folding -> YHR074W_misfolding  (nucleus)

7104. YHR074W Misfolding
   YHR074W_misfolding -> YHR074W_subunit  (nucleus)

7105. YHR079C_degradation_misfolding_c
   YHR079C_misfolding -> YHR079C_subunit  (cytoplasm)

7106. r_YHR079C_subunit_degradation
   1426 H2O + 1426 ATP + YHR079C_subunit -> 1426 H+ + 1426 phosphate + 72 L-glutamate + 25 L-methionine + 40 L-alanine + 33 L-glutamine + 1426 ADP + 72 L-aspartate + 54 L-glycine + 57 L-arginine + 68 L-asparagine + 114 L-serine + 13 L-cysteine + 25 L-histidine + 80 L-isoleucine + 54 L-proline + 48 L-threonine + 8 L-tryptophan + 39 L-tyrosine + 118 L-leucine + 72 L-lysine + 51 L-phenylalanine + 55 L-valine  (cytoplasm)

7107. YHR079C M8 GLNG Golgi N linked glycosylation I sec Och1p complex
   4 GDP-alpha-D-mannose + YHR079C_M8 -> 4 GDP + YHR079C_M8_GNG_G1  (Golgi)

7108. YHR079C M8 GLNG Golgi N linked glycosylation II sec MPOLI complex
   36 GDP-alpha-D-mannose + YHR079C_M8_GNG_G1 -> 36 GDP + YHR079C_M8_GNG_G2  (Golgi)

7109. YHR079C M8 GLNG Golgi N linked glycosylation III sec MPoLII complex
   120 GDP-alpha-D-mannose + YHR079C_M8_GNG_G2 -> 120 GDP + YHR079C_M8_GNG_G3  (Golgi)

7110. YHR079C M8 GLNG Golgi N linked glycosylation II sec Mnn1p Mnn2p Mnn5p complex
   4 GDP-alpha-D-mannose + YHR079C_M8_GNG_G3 -> 4 GDP + YHR079C_M8_GNG_G4  (Golgi)

7111. YHR079C_M8_GNG_G4 Mature
   YHR079C_M8_GNG_G4 -> YHR079C_M8_GNG_G4_mature  (Golgi)

7112. YHR091C folding into m
   YHR091C_peptide -> YHR091C_folding  (mitochondrion)

7113. YHR091C Misfolding
   YHR091C_folding -> YHR091C_misfolding  (mitochondrion)

7114. YHR091C Misfolding
   YHR091C_misfolding -> YHR091C_subunit  (mitochondrion)

7115. YHR092C_degradation_misfolding_c
   YHR092C_misfolding -> YHR092C_subunit  (cytoplasm)

7116. r_YHR092C_subunit_degradation
   748 H2O + 748 ATP + YHR092C_subunit -> 748 H+ + 748 phosphate + 28 L-glutamate + 21 L-methionine + 41 L-alanine + 14 L-glutamine + 748 ADP + 21 L-aspartate + 53 L-glycine + 18 L-arginine + 22 L-asparagine + 40 L-serine + 13 L-cysteine + 5 L-histidine + 43 L-isoleucine + 22 L-proline + 36 L-threonine + 13 L-tryptophan + 26 L-tyrosine + 39 L-leucine + 29 L-lysine + 42 L-phenylalanine + 51 L-valine  (cytoplasm)

7117. YHR092C M8 GLNG Golgi N linked glycosylation I sec Och1p complex
   GDP-alpha-D-mannose + YHR092C_M8 -> GDP + YHR092C_M8_GNG_G1  (Golgi)

7118. YHR092C M8 GLNG Golgi N linked glycosylation II sec MPOLI complex
   9 GDP-alpha-D-mannose + YHR092C_M8_GNG_G1 -> 9 GDP + YHR092C_M8_GNG_G2  (Golgi)

7119. YHR092C M8 GLNG Golgi N linked glycosylation III sec MPoLII complex
   30 GDP-alpha-D-mannose + YHR092C_M8_GNG_G2 -> 30 GDP + YHR092C_M8_GNG_G3  (Golgi)

7120. YHR092C M8 GLNG Golgi N linked glycosylation II sec Mnn1p Mnn2p Mnn5p complex
   GDP-alpha-D-mannose + YHR092C_M8_GNG_G3 -> GDP + YHR092C_M8_GNG_G4  (Golgi)

7121. YHR092C_M8_GNG_G4 Mature
   YHR092C_M8_GNG_G4 -> YHR092C_M8_GNG_G4_mature  (Golgi)

7122. YHR094C_degradation_misfolding_c
   YHR094C_misfolding -> YHR094C_subunit  (cytoplasm)

7123. r_YHR094C_subunit_degradation
   741 H2O + 741 ATP + YHR094C_subunit -> 741 H+ + 741 phosphate + 22 L-glutamate + 25 L-methionine + 37 L-alanine + 17 L-glutamine + 741 ADP + 18 L-aspartate + 54 L-glycine + 21 L-arginine + 22 L-asparagine + 48 L-serine + 18 L-cysteine + 6 L-histidine + 42 L-isoleucine + 24 L-proline + 29 L-threonine + 12 L-tryptophan + 29 L-tyrosine + 35 L-leucine + 20 L-lysine + 42 L-phenylalanine + 50 L-valine  (cytoplasm)

7124. YHR094C M8 GLNG Golgi N linked glycosylation I sec Och1p complex
   GDP-alpha-D-mannose + YHR094C_M8 -> GDP + YHR094C_M8_GNG_G1  (Golgi)

7125. YHR094C M8 GLNG Golgi N linked glycosylation II sec MPOLI complex
   9 GDP-alpha-D-mannose + YHR094C_M8_GNG_G1 -> 9 GDP + YHR094C_M8_GNG_G2  (Golgi)

7126. YHR094C M8 GLNG Golgi N linked glycosylation III sec MPoLII complex
   30 GDP-alpha-D-mannose + YHR094C_M8_GNG_G2 -> 30 GDP + YHR094C_M8_GNG_G3  (Golgi)

7127. YHR094C M8 GLNG Golgi N linked glycosylation II sec Mnn1p Mnn2p Mnn5p complex
   GDP-alpha-D-mannose + YHR094C_M8_GNG_G3 -> GDP + YHR094C_M8_GNG_G4  (Golgi)

7128. YHR094C_M8_GNG_G4 Mature
   YHR094C_M8_GNG_G4 -> YHR094C_M8_GNG_G4_mature  (Golgi)

7129. YHR096C_degradation_misfolding_c
   YHR096C_misfolding -> YHR096C_subunit  (cytoplasm)

7130. r_YHR096C_subunit_degradation
   769 H2O + 769 ATP + YHR096C_subunit -> 769 H+ + 769 phosphate + 31 L-glutamate + 22 L-methionine + 32 L-alanine + 18 L-glutamine + 769 ADP + 18 L-aspartate + 53 L-glycine + 26 L-arginine + 24 L-asparagine + 49 L-serine + 15 L-cysteine + 2 L-histidine + 39 L-isoleucine + 23 L-proline + 41 L-threonine + 12 L-tryptophan + 30 L-tyrosine + 45 L-leucine + 25 L-lysine + 41 L-phenylalanine + 47 L-valine  (cytoplasm)

7131. YHR096C M8 GLNG Golgi N linked glycosylation I sec Och1p complex
   2 GDP-alpha-D-mannose + YHR096C_M8 -> 2 GDP + YHR096C_M8_GNG_G1  (Golgi)

7132. YHR096C M8 GLNG Golgi N linked glycosylation II sec MPOLI complex
   18 GDP-alpha-D-mannose + YHR096C_M8_GNG_G1 -> 18 GDP + YHR096C_M8_GNG_G2  (Golgi)

7133. YHR096C M8 GLNG Golgi N linked glycosylation III sec MPoLII complex
   60 GDP-alpha-D-mannose + YHR096C_M8_GNG_G2 -> 60 GDP + YHR096C_M8_GNG_G3  (Golgi)

7134. YHR096C M8 GLNG Golgi N linked glycosylation II sec Mnn1p Mnn2p Mnn5p complex
   2 GDP-alpha-D-mannose + YHR096C_M8_GNG_G3 -> 2 GDP + YHR096C_M8_GNG_G4  (Golgi)

7135. YHR096C_M8_GNG_G4 Mature
   YHR096C_M8_GNG_G4 -> YHR096C_M8_GNG_G4_mature  (Golgi)

7136. YHR100C folding into m
   YHR100C_peptide -> YHR100C_folding  (mitochondrion)

7137. YHR100C Misfolding
   YHR100C_folding -> YHR100C_misfolding  (mitochondrion)

7138. YHR100C Misfolding
   YHR100C_misfolding -> YHR100C_subunit  (mitochondrion)

7139. YHR106W_DSB_PDI_BIP_NEFS_complex Formation of folding complex with Kar2ATP and disulfide bond formation
   8.575 H2O + 8.575 ATP + YHR106W -> 8.575 H+ + 8.575 phosphate + 8.575 ADP + YHR106W_Kar2ATPcplx  (endoplasmic reticulum)

7140. YHR106W DSB ERAD sec Dsk2p Rad23p Uba1p complex
   YHR106W_DSB_misf_G6 -> YHR106W_misfolding  (cytoplasm)

7141. YHR106W_degradation_misfolding_c
   YHR106W_misfolding -> YHR106W_subunit  (cytoplasm)

7142. r_YHR106W_subunit_degradation
   444 H2O + 444 ATP + YHR106W_subunit -> 444 H+ + 444 phosphate + 24 L-glutamate + 11 L-methionine + 35 L-alanine + 9 L-glutamine + 444 ADP + 14 L-aspartate + 28 L-glycine + 16 L-arginine + 14 L-asparagine + 26 L-serine + 4 L-cysteine + 7 L-histidine + 26 L-isoleucine + 14 L-proline + 24 L-threonine + 2 L-tryptophan + 9 L-tyrosine + 23 L-leucine + 20 L-lysine + 14 L-phenylalanine + 23 L-valine  (cytoplasm)

7143. YHR106W_DSB Mature
   YHR106W_DSB -> YHR106W_DSB_mature  (Golgi)

7144. YHR119W folding into n
   YHR119W_peptide -> YHR119W_folding  (nucleus)

7145. YHR119W Misfolding
   YHR119W_folding -> YHR119W_misfolding  (nucleus)

7146. YHR119W Misfolding
   YHR119W_misfolding -> YHR119W_subunit  (nucleus)

7147. YHR123W ERAD misfold sec Kar2p complex
   10 H2O + 10 ATP + YHR123W -> 10 H+ + 10 phosphate + 10 ADP + YHR123W_misf  (endoplasmic reticulum)

7148. YHR123W_ERAD2B
   YHR123W_misf -> YHR123W_misf_G1  (endoplasmic reticulum)

7149. YHR123W_ER no real function3
   YHR123W_misf_G1 -> YHR123W_misf_G2  (endoplasmic reticulum)

7150. YHR123W_ER no real function4
   YHR123W_misf_G2 -> YHR123W_misf_G3  (endoplasmic reticulum)

7151. YHR123W_GPImisfoldII
   YHR123W_misf_G3 -> YHR123W_misf_G4  (endoplasmic reticulum)

7152. YHR123W_Survaliancecplx formation of misfoled protein_Yos9p_Hrd3p_Hrd1p_Usa1p_Der1p
   YHR123W_misf_G4 -> YHR123W_misf_G5  (endoplasmic reticulum)

7153. YHR123W_cycle_accumulation
   YHR123W_misf -> YHR123W_misf2  (endoplasmic reticulum)

7154. YHR123W cycle accumulation sec acc kar2p complex
   100 H2O + 100 ATP + YHR123W_misf2 -> 100 H+ + 100 phosphate + 100 ADP + YHR123W_misfolding_acc  (endoplasmic reticulum)

7155. YHR123W ERAD sec Dsk2p Rad23p Uba1p complex
   YHR123W_misf_G6 -> YHR123W_misfolding  (cytoplasm)

7156. YHR123W_degradation_misfolding_c
   YHR123W_misfolding -> YHR123W_subunit  (cytoplasm)

7157. r_YHR123W_subunit_degradation
   508 H2O + 508 ATP + YHR123W_subunit -> 508 H+ + 508 phosphate + 12 L-glutamate + 12 L-methionine + 19 L-alanine + 11 L-glutamine + 508 ADP + 16 L-aspartate + 23 L-glycine + 9 L-arginine + 17 L-asparagine + 35 L-serine + 6 L-cysteine + 10 L-histidine + 36 L-isoleucine + 13 L-proline + 26 L-threonine + 8 L-tryptophan + 22 L-tyrosine + 44 L-leucine + 14 L-lysine + 33 L-phenylalanine + 26 L-valine  (cytoplasm)

7158. YHR123W_COPII_TransM_ERGL1B_sec_Sec12p_Sar1p_Sec23p_Sec24p_Bet1p_Bos1p_complex Pre budding complex forming for soluble proteins
   H2O + GTP + YHR123W -> H+ + phosphate + GDP + YHR123W_COP_coated  (endoplasmic reticulum)

7159. YHR123W Mature
   YHR123W -> YHR123W_mature  (Golgi)

7160. YHR162W folding into m
   YHR162W_peptide -> YHR162W_folding  (mitochondrion)

7161. YHR162W Misfolding
   YHR162W_folding -> YHR162W_misfolding  (mitochondrion)

7162. YHR162W Misfolding
   YHR162W_misfolding -> YHR162W_subunit  (mitochondrion)

7163. YHR190W ERAD misfold sec Kar2p complex
   11 H2O + 11 ATP + YHR190W -> 11 H+ + 11 phosphate + 11 ADP + YHR190W_misf  (endoplasmic reticulum)

7164. YHR190W_ERAD2B
   YHR190W_misf -> YHR190W_misf_G1  (endoplasmic reticulum)

7165. YHR190W_ER no real function3
   YHR190W_misf_G1 -> YHR190W_misf_G2  (endoplasmic reticulum)

7166. YHR190W_ER no real function4
   YHR190W_misf_G2 -> YHR190W_misf_G3  (endoplasmic reticulum)

7167. YHR190W_GPImisfoldII
   YHR190W_misf_G3 -> YHR190W_misf_G4  (endoplasmic reticulum)

7168. YHR190W sec Cue1p Ubc6p Ubc7p Hrd1p Hrd3p Der1p complex
   YHR190W_misf_G4 -> YHR190W_misf_G5  (endoplasmic reticulum)

7169. YHR190W_ERADM2_sec_Cue1p_Ubc6p_Ubc7p_Doa10p_complex
   YHR190W_misf_G4 -> YHR190W_misf_G5  (endoplasmic reticulum)

7170. YHR190W_cycle_accumulation
   YHR190W_misf -> YHR190W_misf2  (endoplasmic reticulum)

7171. YHR190W cycle accumulation sec acc kar2p complex
   110 H2O + 110 ATP + YHR190W_misf2 -> 110 H+ + 110 phosphate + 110 ADP + YHR190W_misfolding_acc  (endoplasmic reticulum)

7172. YHR190W ERAD sec Dsk2p Rad23p Uba1p complex
   YHR190W_misf_G6 -> YHR190W_misfolding  (cytoplasm)

7173. YHR190W_degradation_misfolding_c
   YHR190W_misfolding -> YHR190W_subunit  (cytoplasm)

7174. r_YHR190W_subunit_degradation
   577 H2O + 577 ATP + YHR190W_subunit -> 577 H+ + 577 phosphate + 33 L-glutamate + 12 L-methionine + 21 L-alanine + 18 L-glutamine + 577 ADP + 27 L-aspartate + 16 L-glycine + 18 L-arginine + 22 L-asparagine + 21 L-serine + 8 L-cysteine + 14 L-histidine + 32 L-isoleucine + 16 L-proline + 20 L-threonine + 3 L-tryptophan + 23 L-tyrosine + 64 L-leucine + 29 L-lysine + 22 L-phenylalanine + 26 L-valine  (cytoplasm)

7175. YHR190W_COPII_TransM_ERGL1B_sec_Sec12p_Sar1p_Sec23p_Sec24p_Bet1p_Bos1p_complex Pre budding complex forming for soluble proteins
   H2O + GTP + YHR190W -> H+ + phosphate + GDP + YHR190W_COP_coated  (endoplasmic reticulum)

7176. YHR190W Mature
   YHR190W -> YHR190W_mature  (Golgi)

7177. YHR208W folding into m
   YHR208W_peptide -> YHR208W_folding  (mitochondrion)

7178. YHR208W Misfolding
   YHR208W_folding -> YHR208W_misfolding  (mitochondrion)

7179. YHR208W Misfolding
   YHR208W_misfolding -> YHR208W_subunit  (mitochondrion)

7180. YHR215W_degradation_misfolding_c
   YHR215W_misfolding -> YHR215W_subunit  (cytoplasm)

7181. r_YHR215W_subunit_degradation
   585 H2O + 585 ATP + YHR215W_subunit -> 585 H+ + 585 phosphate + 24 L-glutamate + 8 L-methionine + 25 L-alanine + 16 L-glutamine + 585 ADP + 33 L-aspartate + 30 L-glycine + 15 L-arginine + 32 L-asparagine + 36 L-serine + 9 L-cysteine + 9 L-histidine + 22 L-isoleucine + 13 L-proline + 37 L-threonine + 7 L-tryptophan + 27 L-tyrosine + 32 L-leucine + 24 L-lysine + 26 L-phenylalanine + 26 L-valine  (cytoplasm)

7182. YHR215W M8 GLNG Golgi N linked glycosylation I sec Och1p complex
   10 GDP-alpha-D-mannose + YHR215W_M8 -> 10 GDP + YHR215W_M8_GNG_G1  (Golgi)

7183. YHR215W M8 GLNG Golgi N linked glycosylation II sec MPOLI complex
   90 GDP-alpha-D-mannose + YHR215W_M8_GNG_G1 -> 90 GDP + YHR215W_M8_GNG_G2  (Golgi)

7184. YHR215W M8 GLNG Golgi N linked glycosylation III sec MPoLII complex
   300 GDP-alpha-D-mannose + YHR215W_M8_GNG_G2 -> 300 GDP + YHR215W_M8_GNG_G3  (Golgi)

7185. YHR215W M8 GLNG Golgi N linked glycosylation II sec Mnn1p Mnn2p Mnn5p complex
   10 GDP-alpha-D-mannose + YHR215W_M8_GNG_G3 -> 10 GDP + YHR215W_M8_GNG_G4  (Golgi)

7186. YHR215W_M8_GNG_G4 Mature
   YHR215W_M8_GNG_G4 -> YHR215W_M8_GNG_G4_mature  (Golgi)

7187. YIL006W folding into m
   YIL006W_peptide -> YIL006W_folding  (mitochondrion)

7188. YIL006W Misfolding
   YIL006W_folding -> YIL006W_misfolding  (mitochondrion)

7189. YIL006W Misfolding
   YIL006W_misfolding -> YIL006W_subunit  (mitochondrion)

7190. YIL009W ERAD misfold sec Kar2p complex
   17 H2O + 17 ATP + YIL009W -> 17 H+ + 17 phosphate + 17 ADP + YIL009W_misf  (endoplasmic reticulum)

7191. YIL009W_ERAD2B
   YIL009W_misf -> YIL009W_misf_G1  (endoplasmic reticulum)

7192. YIL009W_ER no real function3
   YIL009W_misf_G1 -> YIL009W_misf_G2  (endoplasmic reticulum)

7193. YIL009W_ER no real function4
   YIL009W_misf_G2 -> YIL009W_misf_G3  (endoplasmic reticulum)

7194. YIL009W_GPImisfoldII
   YIL009W_misf_G3 -> YIL009W_misf_G4  (endoplasmic reticulum)

7195. YIL009W_Survaliancecplx formation of misfoled protein_Yos9p_Hrd3p_Hrd1p_Usa1p_Der1p
   YIL009W_misf_G4 -> YIL009W_misf_G5  (endoplasmic reticulum)

7196. YIL009W_cycle_accumulation
   YIL009W_misf -> YIL009W_misf2  (endoplasmic reticulum)

7197. YIL009W cycle accumulation sec acc kar2p complex
   170 H2O + 170 ATP + YIL009W_misf2 -> 170 H+ + 170 phosphate + 170 ADP + YIL009W_misfolding_acc  (endoplasmic reticulum)

7198. YIL009W ERAD sec Dsk2p Rad23p Uba1p complex
   YIL009W_misf_G6 -> YIL009W_misfolding  (cytoplasm)

7199. YIL009W_degradation_misfolding_c
   YIL009W_misfolding -> YIL009W_subunit  (cytoplasm)

7200. r_YIL009W_subunit_degradation
   902 H2O + 902 ATP + YIL009W_subunit -> 902 H+ + 902 phosphate + 49 L-glutamate + 19 L-methionine + 45 L-alanine + 13 L-glutamine + 902 ADP + 29 L-aspartate + 51 L-glycine + 28 L-arginine + 29 L-asparagine + 44 L-serine + 10 L-cysteine + 16 L-histidine + 56 L-isoleucine + 28 L-proline + 34 L-threonine + 11 L-tryptophan + 27 L-tyrosine + 52 L-leucine + 67 L-lysine + 28 L-phenylalanine + 59 L-valine  (cytoplasm)

7201. YIL009W_s_COPII_normal_ERGL1A_sec_Sec12p_Sar1p_Sec23p_Sec24p_Erv29p_Bet1p_Bos1p_complex Pre budding complex forming for soluble proteins
   H2O + GTP + YIL009W -> H+ + phosphate + GDP + YIL009W_COP_coated  (endoplasmic reticulum)

7202. YIL009W Mature
   YIL009W -> YIL009W_mature  (Golgi)

7203. YIL010W_DSB_PDI_BIP_NEFS_complex Formation of folding complex with Kar2ATP and disulfide bond formation
   5.4 H2O + 5.4 ATP + YIL010W -> 5.4 H+ + 5.4 phosphate + 5.4 ADP + YIL010W_Kar2ATPcplx  (endoplasmic reticulum)

7204. YIL010W DSB ERAD sec Dsk2p Rad23p Uba1p complex
   YIL010W_DSB_misf_G6 -> YIL010W_misfolding  (cytoplasm)

7205. YIL010W_degradation_misfolding_c
   YIL010W_misfolding -> YIL010W_subunit  (cytoplasm)

7206. r_YIL010W_subunit_degradation
   279 H2O + 279 ATP + YIL010W_subunit -> 279 H+ + 279 phosphate + 19 L-glutamate + 3 L-methionine + 14 L-alanine + 7 L-glutamine + 279 ADP + 10 L-aspartate + 10 L-glycine + 12 L-arginine + 11 L-asparagine + 20 L-serine + 2 L-cysteine + 3 L-histidine + 12 L-isoleucine + 12 L-proline + 8 L-threonine + 4 L-tyrosine + 18 L-leucine + 25 L-lysine + 10 L-phenylalanine + 16 L-valine  (cytoplasm)

7207. YIL010W_DSB Mature
   YIL010W_DSB -> YIL010W_DSB_mature  (Golgi)

7208. YIL013C_degradation_misfolding_c
   YIL013C_misfolding -> YIL013C_subunit  (cytoplasm)

7209. r_YIL013C_subunit_degradation
   1834 H2O + 1834 ATP + YIL013C_subunit -> 1834 H+ + 1834 phosphate + 69 L-glutamate + 33 L-methionine + 80 L-alanine + 51 L-glutamine + 1834 ADP + 67 L-aspartate + 69 L-glycine + 50 L-arginine + 71 L-asparagine + 124 L-serine + 33 L-cysteine + 35 L-histidine + 98 L-isoleucine + 52 L-proline + 86 L-threonine + 20 L-tryptophan + 65 L-tyrosine + 143 L-leucine + 76 L-lysine + 98 L-phenylalanine + 92 L-valine  (cytoplasm)

7210. YIL013C M8 GLNG Golgi N linked glycosylation I sec Och1p complex
   4 GDP-alpha-D-mannose + YIL013C_M8 -> 4 GDP + YIL013C_M8_GNG_G1  (Golgi)

7211. YIL013C M8 GLNG Golgi N linked glycosylation II sec MPOLI complex
   36 GDP-alpha-D-mannose + YIL013C_M8_GNG_G1 -> 36 GDP + YIL013C_M8_GNG_G2  (Golgi)

7212. YIL013C M8 GLNG Golgi N linked glycosylation III sec MPoLII complex
   120 GDP-alpha-D-mannose + YIL013C_M8_GNG_G2 -> 120 GDP + YIL013C_M8_GNG_G3  (Golgi)

7213. YIL013C M8 GLNG Golgi N linked glycosylation II sec Mnn1p Mnn2p Mnn5p complex
   4 GDP-alpha-D-mannose + YIL013C_M8_GNG_G3 -> 4 GDP + YIL013C_M8_GNG_G4  (Golgi)

7214. YIL013C_M8_GNG_G4 Mature
   YIL013C_M8_GNG_G4 -> YIL013C_M8_GNG_G4_mature  (Golgi)

7215. YIL023C_degradation_misfolding_c
   YIL023C_misfolding -> YIL023C_subunit  (cytoplasm)

7216. r_YIL023C_subunit_degradation
   422 H2O + 422 ATP + YIL023C_subunit -> 422 H+ + 422 phosphate + 11 L-glutamate + 10 L-methionine + 27 L-alanine + 11 L-glutamine + 422 ADP + 11 L-aspartate + 24 L-glycine + 7 L-arginine + 12 L-asparagine + 35 L-serine + 3 L-cysteine + 18 L-histidine + 27 L-isoleucine + 10 L-proline + 21 L-threonine + 2 L-tryptophan + 5 L-tyrosine + 38 L-leucine + 10 L-lysine + 22 L-phenylalanine + 22 L-valine  (cytoplasm)

7217. YIL023C M8 GLNG Golgi N linked glycosylation I sec Och1p complex
   3 GDP-alpha-D-mannose + YIL023C_M8 -> 3 GDP + YIL023C_M8_GNG_G1  (Golgi)

7218. YIL023C M8 GLNG Golgi N linked glycosylation II sec MPOLI complex
   27 GDP-alpha-D-mannose + YIL023C_M8_GNG_G1 -> 27 GDP + YIL023C_M8_GNG_G2  (Golgi)

7219. YIL023C M8 GLNG Golgi N linked glycosylation III sec MPoLII complex
   90 GDP-alpha-D-mannose + YIL023C_M8_GNG_G2 -> 90 GDP + YIL023C_M8_GNG_G3  (Golgi)

7220. YIL023C M8 GLNG Golgi N linked glycosylation II sec Mnn1p Mnn2p Mnn5p complex
   3 GDP-alpha-D-mannose + YIL023C_M8_GNG_G3 -> 3 GDP + YIL023C_M8_GNG_G4  (Golgi)

7221. YIL023C_M8_GNG_G4 Mature
   YIL023C_M8_GNG_G4 -> YIL023C_M8_GNG_G4_mature  (Golgi)

7222. YIL043C ERAD misfold sec Kar2p complex
   7 H2O + 7 ATP + YIL043C -> 7 H+ + 7 phosphate + 7 ADP + YIL043C_misf  (endoplasmic reticulum)

7223. YIL043C_ERAD2B
   YIL043C_misf -> YIL043C_misf_G1  (endoplasmic reticulum)

7224. YIL043C_ER no real function3
   YIL043C_misf_G1 -> YIL043C_misf_G2  (endoplasmic reticulum)

7225. YIL043C_ER no real function4
   YIL043C_misf_G2 -> YIL043C_misf_G3  (endoplasmic reticulum)

7226. YIL043C_GPImisfoldII
   YIL043C_misf_G3 -> YIL043C_misf_G4  (endoplasmic reticulum)

7227. YIL043C sec Cue1p Ubc6p Ubc7p Hrd1p Hrd3p Der1p complex
   YIL043C_misf_G4 -> YIL043C_misf_G5  (endoplasmic reticulum)

7228. YIL043C_ERADM2_sec_Cue1p_Ubc6p_Ubc7p_Doa10p_complex
   YIL043C_misf_G4 -> YIL043C_misf_G5  (endoplasmic reticulum)

7229. YIL043C_cycle_accumulation
   YIL043C_misf -> YIL043C_misf2  (endoplasmic reticulum)

7230. YIL043C cycle accumulation sec acc kar2p complex
   70 H2O + 70 ATP + YIL043C_misf2 -> 70 H+ + 70 phosphate + 70 ADP + YIL043C_misfolding_acc  (endoplasmic reticulum)

7231. YIL043C ERAD sec Dsk2p Rad23p Uba1p complex
   YIL043C_misf_G6 -> YIL043C_misfolding  (cytoplasm)

7232. YIL043C_degradation_misfolding_c
   YIL043C_misfolding -> YIL043C_subunit  (cytoplasm)

7233. r_YIL043C_subunit_degradation
   341 H2O + 341 ATP + YIL043C_subunit -> 341 H+ + 341 phosphate + 11 L-glutamate + 11 L-methionine + 12 L-alanine + 7 L-glutamine + 341 ADP + 18 L-aspartate + 22 L-glycine + 10 L-arginine + 10 L-asparagine + 15 L-serine + 2 L-cysteine + 8 L-histidine + 22 L-isoleucine + 17 L-proline + 16 L-threonine + L-tryptophan + 9 L-tyrosine + 21 L-leucine + 23 L-lysine + 10 L-phenylalanine + 19 L-valine  (cytoplasm)

7234. YIL043C_COPII_TransM_ERGL1B_sec_Sec12p_Sar1p_Sec23p_Sec24p_Bet1p_Bos1p_complex Pre budding complex forming for soluble proteins
   H2O + GTP + YIL043C -> H+ + phosphate + GDP + YIL043C_COP_coated  (endoplasmic reticulum)

7235. YIL043C Mature
   YIL043C -> YIL043C_mature  (Golgi)

7236. YIL048W ERAD misfold sec Kar2p complex
   29 H2O + 29 ATP + YIL048W -> 29 H+ + 29 phosphate + 29 ADP + YIL048W_misf  (endoplasmic reticulum)

7237. YIL048W_ERAD2B
   YIL048W_misf -> YIL048W_misf_G1  (endoplasmic reticulum)

7238. YIL048W_ER no real function3
   YIL048W_misf_G1 -> YIL048W_misf_G2  (endoplasmic reticulum)

7239. YIL048W_ER no real function4
   YIL048W_misf_G2 -> YIL048W_misf_G3  (endoplasmic reticulum)

7240. YIL048W_GPImisfoldII
   YIL048W_misf_G3 -> YIL048W_misf_G4  (endoplasmic reticulum)

7241. YIL048W sec Cue1p Ubc6p Ubc7p Hrd1p Hrd3p Der1p complex
   YIL048W_misf_G4 -> YIL048W_misf_G5  (endoplasmic reticulum)

7242. YIL048W_ERADM2_sec_Cue1p_Ubc6p_Ubc7p_Doa10p_complex
   YIL048W_misf_G4 -> YIL048W_misf_G5  (endoplasmic reticulum)

7243. YIL048W_cycle_accumulation
   YIL048W_misf -> YIL048W_misf2  (endoplasmic reticulum)

7244. YIL048W cycle accumulation sec acc kar2p complex
   290 H2O + 290 ATP + YIL048W_misf2 -> 290 H+ + 290 phosphate + 290 ADP + YIL048W_misfolding_acc  (endoplasmic reticulum)

7245. YIL048W ERAD sec Dsk2p Rad23p Uba1p complex
   YIL048W_misf_G6 -> YIL048W_misfolding  (cytoplasm)

7246. YIL048W_degradation_misfolding_c
   YIL048W_misfolding -> YIL048W_subunit  (cytoplasm)

7247. r_YIL048W_subunit_degradation
   1496 H2O + 1496 ATP + YIL048W_subunit -> 1496 H+ + 1496 phosphate + 60 L-glutamate + 26 L-methionine + 65 L-alanine + 41 L-glutamine + 1496 ADP + 73 L-aspartate + 47 L-glycine + 49 L-arginine + 60 L-asparagine + 104 L-serine + 17 L-cysteine + 29 L-histidine + 79 L-isoleucine + 37 L-proline + 79 L-threonine + 12 L-tryptophan + 44 L-tyrosine + 129 L-leucine + 68 L-lysine + 52 L-phenylalanine + 81 L-valine  (cytoplasm)

7248. YIL048W_COPII_TransM_ERGL1B_sec_Sec12p_Sar1p_Sec23p_Sec24p_Bet1p_Bos1p_complex Pre budding complex forming for soluble proteins
   H2O + GTP + YIL048W -> H+ + phosphate + GDP + YIL048W_COP_coated  (endoplasmic reticulum)

7249. YIL048W Mature
   YIL048W -> YIL048W_mature  (Golgi)

7250. YIL066C_DSB_PDI_BIP_NEFS_complex Formation of folding complex with Kar2ATP and disulfide bond formation
   21.75 H2O + 21.75 ATP + YIL066C -> 21.75 H+ + 21.75 phosphate + 21.75 ADP + YIL066C_Kar2ATPcplx  (endoplasmic reticulum)

7251. YIL066C DSB ERAD sec Dsk2p Rad23p Uba1p complex
   YIL066C_DSB_misf_G6 -> YIL066C_misfolding  (cytoplasm)

7252. YIL066C_degradation_misfolding_c
   YIL066C_misfolding -> YIL066C_subunit  (cytoplasm)

7253. r_YIL066C_subunit_degradation
   1129 H2O + 1129 ATP + YIL066C_subunit -> 1129 H+ + 1129 phosphate + 58 L-glutamate + 27 L-methionine + 70 L-alanine + 34 L-glutamine + 1129 ADP + 49 L-aspartate + 48 L-glycine + 39 L-arginine + 41 L-asparagine + 66 L-serine + 13 L-cysteine + 19 L-histidine + 58 L-isoleucine + 41 L-proline + 61 L-threonine + 12 L-tryptophan + 37 L-tyrosine + 67 L-leucine + 51 L-lysine + 31 L-phenylalanine + 48 L-valine  (cytoplasm)

7254. YIL066C_DSB Mature
   YIL066C_DSB -> YIL066C_DSB_mature  (Golgi)

7255. YIL094C folding into m
   YIL094C_peptide -> YIL094C_folding  (mitochondrion)

7256. YIL094C Misfolding
   YIL094C_folding -> YIL094C_misfolding  (mitochondrion)

7257. YIL094C Misfolding
   YIL094C_misfolding -> YIL094C_subunit  (mitochondrion)

7258. YIL099W ERAD misfold sec Kar2p complex
   14 H2O + 14 ATP + YIL099W -> 14 H+ + 14 phosphate + 14 ADP + YIL099W_misf  (endoplasmic reticulum)

7259. YIL099W_ERAD2B
   YIL099W_misf -> YIL099W_misf_G1  (endoplasmic reticulum)

7260. YIL099W_ER no real function3
   YIL099W_misf_G1 -> YIL099W_misf_G2  (endoplasmic reticulum)

7261. YIL099W_ER no real function4
   YIL099W_misf_G2 -> YIL099W_misf_G3  (endoplasmic reticulum)

7262. YIL099W_GPImisfoldII
   YIL099W_misf_G3 -> YIL099W_misf_G4  (endoplasmic reticulum)

7263. YIL099W_Survaliancecplx formation of misfoled protein_Yos9p_Hrd3p_Hrd1p_Usa1p_Der1p
   YIL099W_misf_G4 -> YIL099W_misf_G5  (endoplasmic reticulum)

7264. YIL099W_cycle_accumulation
   YIL099W_misf -> YIL099W_misf2  (endoplasmic reticulum)

7265. YIL099W cycle accumulation sec acc kar2p complex
   140 H2O + 140 ATP + YIL099W_misf2 -> 140 H+ + 140 phosphate + 140 ADP + YIL099W_misfolding_acc  (endoplasmic reticulum)

7266. YIL099W ERAD sec Dsk2p Rad23p Uba1p complex
   YIL099W_misf_G6 -> YIL099W_misfolding  (cytoplasm)

7267. YIL099W_degradation_misfolding_c
   YIL099W_misfolding -> YIL099W_subunit  (cytoplasm)

7268. r_YIL099W_subunit_degradation
   686 H2O + 686 ATP + YIL099W_subunit -> 686 H+ + 686 phosphate + 22 L-glutamate + 8 L-methionine + 36 L-alanine + 25 L-glutamine + 686 ADP + 37 L-aspartate + 37 L-glycine + 16 L-arginine + 34 L-asparagine + 47 L-serine + 2 L-cysteine + 14 L-histidine + 37 L-isoleucine + 22 L-proline + 32 L-threonine + 13 L-tryptophan + 23 L-tyrosine + 50 L-leucine + 16 L-lysine + 28 L-phenylalanine + 30 L-valine  (cytoplasm)

7269. YIL099W_s_COPII_normal_ERGL1A_sec_Sec12p_Sar1p_Sec23p_Sec24p_Erv29p_Bet1p_Bos1p_complex Pre budding complex forming for soluble proteins
   H2O + GTP + YIL099W -> H+ + phosphate + GDP + YIL099W_COP_coated  (endoplasmic reticulum)

7270. YIL099W Mature
   YIL099W -> YIL099W_mature  (Golgi)

7271. YIL111W folding into m
   YIL111W_peptide -> YIL111W_folding  (mitochondrion)

7272. YIL111W Misfolding
   YIL111W_folding -> YIL111W_misfolding  (mitochondrion)

7273. YIL111W Misfolding
   YIL111W_misfolding -> YIL111W_subunit  (mitochondrion)

7274. YIL124W ERAD misfold sec Kar2p complex
   7 H2O + 7 ATP + YIL124W -> 7 H+ + 7 phosphate + 7 ADP + YIL124W_misf  (endoplasmic reticulum)

7275. YIL124W_ERAD2B
   YIL124W_misf -> YIL124W_misf_G1  (endoplasmic reticulum)

7276. YIL124W_ER no real function3
   YIL124W_misf_G1 -> YIL124W_misf_G2  (endoplasmic reticulum)

7277. YIL124W_ER no real function4
   YIL124W_misf_G2 -> YIL124W_misf_G3  (endoplasmic reticulum)

7278. YIL124W_GPImisfoldII
   YIL124W_misf_G3 -> YIL124W_misf_G4  (endoplasmic reticulum)

7279. YIL124W_Survaliancecplx formation of misfoled protein_Yos9p_Hrd3p_Hrd1p_Usa1p_Der1p
   YIL124W_misf_G4 -> YIL124W_misf_G5  (endoplasmic reticulum)

7280. YIL124W_cycle_accumulation
   YIL124W_misf -> YIL124W_misf2  (endoplasmic reticulum)

7281. YIL124W cycle accumulation sec acc kar2p complex
   70 H2O + 70 ATP + YIL124W_misf2 -> 70 H+ + 70 phosphate + 70 ADP + YIL124W_misfolding_acc  (endoplasmic reticulum)

7282. YIL124W ERAD sec Dsk2p Rad23p Uba1p complex
   YIL124W_misf_G6 -> YIL124W_misfolding  (cytoplasm)

7283. YIL124W_degradation_misfolding_c
   YIL124W_misfolding -> YIL124W_subunit  (cytoplasm)

7284. r_YIL124W_subunit_degradation
   386 H2O + 386 ATP + YIL124W_subunit -> 386 H+ + 386 phosphate + 14 L-glutamate + 9 L-methionine + 29 L-alanine + 9 L-glutamine + 386 ADP + 16 L-aspartate + 20 L-glycine + 12 L-arginine + 16 L-asparagine + 19 L-serine + 4 L-cysteine + 3 L-histidine + 18 L-isoleucine + 15 L-proline + 13 L-threonine + L-tryptophan + 11 L-tyrosine + 25 L-leucine + 27 L-lysine + 17 L-phenylalanine + 20 L-valine  (cytoplasm)

7285. YIL124W_s_COPII_normal_ERGL1A_sec_Sec12p_Sar1p_Sec23p_Sec24p_Erv29p_Bet1p_Bos1p_complex Pre budding complex forming for soluble proteins
   H2O + GTP + YIL124W -> H+ + phosphate + GDP + YIL124W_COP_coated  (endoplasmic reticulum)

7286. YIL124W Mature
   YIL124W -> YIL124W_mature  (Golgi)

7287. YIL124W_mature_GLER3_final demand
   YIL124W_mature -> YIL124W_folding  (endoplasmic reticulum)

7288. YIL125W folding into m
   YIL125W_peptide -> YIL125W_folding  (mitochondrion)

7289. YIL125W Misfolding
   YIL125W_folding -> YIL125W_misfolding  (mitochondrion)

7290. YIL125W Misfolding
   YIL125W_misfolding -> YIL125W_subunit  (mitochondrion)

7291. YIL134W folding into m
   YIL134W_peptide -> YIL134W_folding  (mitochondrion)

7292. YIL134W Misfolding
   YIL134W_folding -> YIL134W_misfolding  (mitochondrion)

7293. YIL134W Misfolding
   YIL134W_misfolding -> YIL134W_subunit  (mitochondrion)

7294. YIL155C folding into m
   YIL155C_peptide -> YIL155C_folding  (mitochondrion)

7295. YIL155C Misfolding
   YIL155C_folding -> YIL155C_misfolding  (mitochondrion)

7296. YIL155C Misfolding
   YIL155C_misfolding -> YIL155C_subunit  (mitochondrion)

7297. YIL160C folding into m
   YIL160C_peptide -> YIL160C_folding  (mitochondrion)

7298. YIL160C Misfolding
   YIL160C_folding -> YIL160C_misfolding  (mitochondrion)

7299. YIL160C Misfolding
   YIL160C_misfolding -> YIL160C_subunit  (mitochondrion)

7300. YIL162W_degradation_misfolding_c
   YIL162W_misfolding -> YIL162W_subunit  (cytoplasm)

7301. r_YIL162W_subunit_degradation
   666 H2O + 666 ATP + YIL162W_subunit -> 666 H+ + 666 phosphate + 30 L-glutamate + 11 L-methionine + 29 L-alanine + 18 L-glutamine + 666 ADP + 32 L-aspartate + 30 L-glycine + 13 L-arginine + 44 L-asparagine + 47 L-serine + 2 L-cysteine + 4 L-histidine + 18 L-isoleucine + 26 L-proline + 39 L-threonine + 16 L-tryptophan + 31 L-tyrosine + 34 L-leucine + 25 L-lysine + 36 L-phenylalanine + 29 L-valine  (cytoplasm)

7302. YIL162W M8 GLNG Golgi N linked glycosylation I sec Och1p complex
   13 GDP-alpha-D-mannose + YIL162W_M8 -> 13 GDP + YIL162W_M8_GNG_G1  (Golgi)

7303. YIL162W M8 GLNG Golgi N linked glycosylation II sec MPOLI complex
   117 GDP-alpha-D-mannose + YIL162W_M8_GNG_G1 -> 117 GDP + YIL162W_M8_GNG_G2  (Golgi)

7304. YIL162W M8 GLNG Golgi N linked glycosylation III sec MPoLII complex
   390 GDP-alpha-D-mannose + YIL162W_M8_GNG_G2 -> 390 GDP + YIL162W_M8_GNG_G3  (Golgi)

7305. YIL162W M8 GLNG Golgi N linked glycosylation II sec Mnn1p Mnn2p Mnn5p complex
   13 GDP-alpha-D-mannose + YIL162W_M8_GNG_G3 -> 13 GDP + YIL162W_M8_GNG_G4  (Golgi)

7306. YIL162W_M8_GNG_G4 Mature
   YIL162W_M8_GNG_G4 -> YIL162W_M8_GNG_G4_mature  (Golgi)